Peroxisome in an organism or community that the file does not name
Subsystem of sboModelWorkspacePreProteins (franciscozorrilla/Chalmers-iGEM2018), a genome-scale metabolic model of an organism or community that the file does not name. It holds 92 reactions and 23 genes.

- 3-oxooctadecanoyl-CoA + CoA → acetyl-CoA + palmitoyl-CoA in the peroxisome. acetyl-CoA C-acyltransferase (palmitoyl-CoA) (EC 2.3.1.16), encoded by KQC43355.1. Reaction included by getModelFromHomology
- (R)-carnitine + acetyl-CoA → CoA + O-acetylcarnitine in the peroxisome. carnitine O-acetyltransferase (EC 2.3.1.7), encoded by KQC41731.1. Reaction included by getModelFromHomology
- oxygen + palmitoyl-CoA → hexadec-2-enoyl-CoA + hydrogen peroxide in the peroxisome. acyl-CoA oxidase (hexadecanoyl-CoA) (EC 1.3.3.6), encoded by KQC44054.1. Reaction included by getModelFromHomology
- ATP + CoA + palmitate ⇌ AMP + diphosphate + palmitoyl-CoA in the peroxisome. fatty-acid--CoA ligase (hexadecanoate) (EC 6.2.1.3), encoded by KQC44326.1. Reaction included by getModelFromHomology
- 3-oxohexacosanoyl-CoA + CoA → acetyl-CoA + tetracosanoyl-CoA in the peroxisome. acetyl-CoA C-acyltransferase (tetracosanoyl-CoA) (EC 2.3.1.16), encoded by KQC43355.1. Reaction included by getModelFromHomology
- oxygen + tetracosanoyl-CoA → hydrogen peroxide + trans-tetracos-2-enoyl-CoA in the peroxisome. acyl-CoA oxidase (tetracosanoyl-CoA) (EC 1.3.3.6), encoded by KQC44054.1. Reaction included by getModelFromHomology
- 3-oxopalmitoyl-CoA + CoA → acetyl-CoA + myristoyl-CoA in the peroxisome. acetyl-CoA C-acyltransferase (myristoyl-CoA) (EC 2.3.1.16), encoded by KQC43355.1. Reaction included by getModelFromHomology
- myristoyl-CoA + oxygen → hydrogen peroxide + trans-tetradec-2-enoyl-CoA in the peroxisome. acyl-CoA oxidase (tetradecanoyl-CoA) (EC 1.3.3.6), encoded by KQC44054.1. Reaction included by getModelFromHomology
- ATP + CoA + myristate ⇌ AMP + diphosphate + myristoyl-CoA in the peroxisome. fatty-acid--CoA ligase (tetradecanoate) (EC 6.2.1.3), encoded by KQC44326.1. Reaction included by getModelFromHomology
- 3-oxotetradecanoyl-CoA + CoA → acetyl-CoA + lauroyl-CoA in the peroxisome. acetyl-CoA C-acyltransferase (lauroyl-CoA) (EC 2.3.1.16), encoded by KQC43355.1. Reaction included by getModelFromHomology
- lauroyl-CoA + oxygen → hydrogen peroxide + trans-dodec-2-enoyl-CoA in the peroxisome. acyl-CoA oxidase (dodecanoyl-CoA) (EC 1.3.3.6), encoded by KQC44054.1. Reaction included by getModelFromHomology
- ATP + CoA + laurate ⇌ AMP + diphosphate + lauroyl-CoA in the peroxisome. fatty-acid--CoA ligase (dodecanoate) (EC 6.2.1.3), encoded by KQC44326.1. Reaction included by getModelFromHomology
- 3-oxodecanoyl-CoA + CoA → acetyl-CoA + octanoyl-CoA in the peroxisome. acetyl-CoA C-acyltransferase (octanoyl-CoA) (EC 2.3.1.16), encoded by KQC43355.1. Reaction included by getModelFromHomology
- ATP + CoA + octanoate ⇌ AMP + diphosphate + octanoyl-CoA in the peroxisome. fatty-acid--CoA ligase (octanoate) (EC 6.2.1.3), encoded by KQC44326.1. Reaction included by getModelFromHomology
- octanoyl-CoA + oxygen → hydrogen peroxide + trans-oct-2-enoyl-CoA in the peroxisome. acyl-CoA oxidase (octanoyl-CoA) (EC 1.3.3.6), encoded by KQC44054.1. Reaction included by getModelFromHomology
- 3-oxolauroyl-CoA + CoA → acetyl-CoA + decanoyl-CoA in the peroxisome. acetyl-CoA C-acyltransferase (decanoyl-CoA) (EC 2.3.1.16), encoded by KQC43355.1. Reaction included by getModelFromHomology
- decanoyl-CoA + oxygen → hydrogen peroxide + trans-dec-2-enoyl-CoA in the peroxisome. acyl-CoA oxidase (decanoyl-CoA) (EC 1.3.3.6), encoded by KQC44054.1. Reaction included by getModelFromHomology
- ATP + CoA + decanoate ⇌ AMP + decanoyl-CoA + diphosphate in the peroxisome. fatty-acid--CoA ligase (decanoate) (EC 6.2.1.3), encoded by KQC44326.1. Reaction included by getModelFromHomology
- glyoxylate + L-alanine → L-glycine + pyruvate in the cytoplasm. alanine glyoxylate aminotransferase (EC 2.6.1.44), encoded by KQC44185.1. Reaction included by getModelFromHomology
- (R)-carnitine + acetyl-CoA → CoA + O-acetylcarnitine in the cytoplasm. carnitine O-acetyltransferase (EC 2.3.1.7), encoded by KQC44336.1 or KQC45773.1 or KQC45808.1. Reaction included by getModelFromHomology
- CoA + O-acetylcarnitine → (R)-carnitine + acetyl-CoA in the mitochondrion. carnitine O-acetyltransferase (EC 2.3.1.7), encoded by KQC41731.1. Reaction included by getModelFromHomology
- 2 hydrogen peroxide → 2 H2O + oxygen in the cytoplasm. catalase (EC 1.11.1.6), encoded by KQC43801.1 or KQC44730.1. Reaction included by getModelFromHomology
- 2 hydrogen peroxide → 2 H2O + oxygen in the peroxisome. catalase (EC 1.11.1.6), encoded by KQC43801.1 or KQC44730.1. Reaction included by getModelFromHomology
- isocitrate + NADP(+) ⇌ 2-oxoglutarate + CO2 + NADPH in the cytoplasm. isocitrate dehydrogenase (NADP) (EC 1.1.1.42), encoded by KQC41362.1 or KQC42281.1 or KQC45020.1. Reaction included by getModelFromHomology
- (R)-mevalonate + ATP → (R)-5-phosphomevalonic acid + ADP + H+ in the cytoplasm. mevalonate kinase (atp) (EC 2.7.1.36), encoded by KQC41958.1. Reaction included by getModelFromHomology
- (R)-mevalonate + CTP → (R)-5-phosphomevalonic acid + CDP + H+ in the cytoplasm. mevalonate kinase (ctp) (EC 2.7.1.36), encoded by KQC41958.1. Reaction included by getModelFromHomology
- (R)-mevalonate + GTP → (R)-5-phosphomevalonic acid + GDP + H+ in the cytoplasm. mevalonate kinase (gtp) (EC 2.7.1.36), encoded by KQC41958.1. Reaction included by getModelFromHomology
- (R)-mevalonate + UTP → (R)-5-phosphomevalonic acid + H+ + UDP in the cytoplasm. mevalonate kinase (UTP) (EC 2.7.1.36), encoded by KQC41958.1. Reaction included by getModelFromHomology
- H2O + NAD → AMP + 2 H+ + NMN in the peroxisome. NAD diphosphatase (EC 3.6.1.22), encoded by KQC43937.1. Reaction included by getModelFromHomology
- isocitrate + NADP(+) → 2-oxoglutarate + CO2 + NADPH in the mitochondrion. isocitrate dehydrogenase (EC 1.1.1.42), encoded by KQC41362.1 or KQC42281.1 or KQC45020.1. Reaction included by getModelFromHomology
- CoA + ATP + laurate ⇌ lauroyl-CoA + AMP + diphosphate in the endoplasmic reticulum membrane. fatty-acid--CoA ligase (dodecanoate), ER membrane (EC 6.2.1.3), encoded by KQC40859.1 or KQC41996.1 or KQC43218.1. Reaction included by getModelFromHomology
- CoA + ATP + myristate ⇌ myristoyl-CoA + AMP + diphosphate in the endoplasmic reticulum membrane. fatty-acid--CoA ligase (tetradecanoate), ER membrane (EC 6.2.1.3), encoded by KQC40859.1 or KQC41996.1 or KQC43218.1. Reaction included by getModelFromHomology
- CoA + ATP + palmitate ⇌ palmitoyl-CoA + AMP + diphosphate in the endoplasmic reticulum membrane. fatty-acid--CoA ligase (hexadecanoate), ER membrane (EC 6.2.1.3), encoded by KQC40859.1 or KQC41996.1 or KQC43218.1. Reaction included by getModelFromHomology
- CoA + ATP + palmitoleate ⇌ palmitoleoyl-CoA(4-) + AMP + diphosphate in the endoplasmic reticulum membrane. fatty-acid--CoA ligase (hexadecenoate), ER membrane (EC 6.2.1.3), encoded by KQC40859.1 or KQC41996.1 or KQC43218.1. Reaction included by getModelFromHomology
- CoA + ATP + stearate ⇌ stearoyl-CoA + AMP + diphosphate in the endoplasmic reticulum membrane. fatty-acid--CoA ligase (octadecanoate), ER membrane (EC 6.2.1.3), encoded by KQC40859.1 or KQC41996.1 or KQC43218.1. Reaction included by getModelFromHomology
- CoA + ATP + oleate ⇌ oleoyl-CoA + AMP + diphosphate in the endoplasmic reticulum membrane. fatty-acid--CoA ligase (octadecenoate), ER membrane (EC 6.2.1.3), encoded by KQC40859.1 or KQC41996.1 or KQC43218.1. Reaction included by getModelFromHomology
- CoA + ATP + laurate ⇌ diphosphate + AMP + lauroyl-CoA in the lipid particle. fatty-acid--CoA ligase (dodecanoate), lipid particle (EC 6.2.1.3), encoded by KQC40859.1 or KQC41996.1 or KQC43218.1. Reaction included by getModelFromHomology
- CoA + ATP + myristate ⇌ diphosphate + AMP + myristoyl-CoA in the lipid particle. fatty-acid--CoA ligase (tetradecanoate), lipid particle (EC 6.2.1.3), encoded by KQC40859.1 or KQC41996.1 or KQC43218.1. Reaction included by getModelFromHomology
- CoA + ATP + palmitate ⇌ diphosphate + AMP + palmitoyl-CoA in the lipid particle. fatty-acid--CoA ligase (hexadecanoate), lipid particle (EC 6.2.1.3), encoded by KQC40859.1 or KQC41996.1 or KQC43218.1. Reaction included by getModelFromHomology
- CoA + ATP + palmitoleate ⇌ diphosphate + AMP + palmitoleoyl-CoA(4-) in the lipid particle. fatty-acid--CoA ligase (hexadecenoate), lipid particle (EC 6.2.1.3), encoded by KQC40859.1 or KQC41996.1 or KQC43218.1. Reaction included by getModelFromHomology
- CoA + ATP + stearate ⇌ diphosphate + AMP + stearoyl-CoA in the lipid particle. fatty-acid--CoA ligase (octadecanoate), lipid particle (EC 6.2.1.3), encoded by KQC40859.1 or KQC41996.1 or KQC43218.1. Reaction included by getModelFromHomology
- CoA + ATP + oleate ⇌ diphosphate + AMP + oleoyl-CoA in the lipid particle. fatty-acid--CoA ligase (octadecenoate), lipid particle (EC 6.2.1.3), encoded by KQC40859.1 or KQC41996.1 or KQC43218.1. Reaction included by getModelFromHomology
- ATP + CoA + palmitoleate ⇌ AMP + diphosphate + palmitoleoyl-CoA(4-) in the peroxisome. fatty-acid--CoA ligase (hexadecenoate), peroxisome (EC 6.2.1.3), encoded by KQC44326.1. Reaction included by getModelFromHomology
- oxygen + palmitoleoyl-CoA(4-) → hydrogen peroxide + trans-2,cis-9-hexadecadienoyl-CoA in the peroxisome. acyl-CoA oxidase (palmitoleoyl-CoA) (EC 1.3.3.6), encoded by KQC44054.1. Reaction included by getModelFromHomology
- ATP + CoA + stearate ⇌ AMP + diphosphate + stearoyl-CoA in the peroxisome. fatty-acid--CoA ligase (octadecanoate), peroxisome (EC 6.2.1.3), encoded by KQC44326.1. Reaction included by getModelFromHomology
- oxygen + stearoyl-CoA → hydrogen peroxide + trans-octadec-2-enoyl-CoA in the peroxisome. acyl-CoA oxidase (octadecanoyl-CoA) (EC 1.3.3.6), encoded by KQC44054.1. Reaction included by getModelFromHomology
- ATP + CoA + oleate ⇌ AMP + diphosphate + oleoyl-CoA in the peroxisome. fatty-acid--CoA ligase (octadecenoate), peroxisome (EC 6.2.1.3), encoded by KQC44326.1. Reaction included by getModelFromHomology
- oleoyl-CoA + oxygen → hydrogen peroxide + trans-2,cis-9-octadecadienoyl-CoA in the peroxisome. acyl-CoA oxidase (oleoyl-CoA) (EC 1.3.3.6), encoded by KQC44054.1. Reaction included by getModelFromHomology
- ATP + CoA + arachidate ⇌ AMP + diphosphate + icosanoyl-CoA in the cell envelope. fatty-acid--CoA ligase (arachidate), cell envelope (EC 6.2.1.3), encoded by KQC40859.1 or KQC41996.1 or KQC43218.1. Reaction included by getModelFromHomology
- ATP + CoA + behenate ⇌ AMP + diphosphate + docosanoyl-CoA in the cell envelope. fatty-acid--CoA ligase (behenate), cell envelope (EC 6.2.1.3), encoded by KQC40859.1 or KQC41996.1 or KQC43218.1. Reaction included by getModelFromHomology
- ATP + CoA + lignoceric acid ⇌ AMP + diphosphate + tetracosanoyl-CoA in the cell envelope. fatty-acid--CoA ligase (lignoceric acid), cell envelope (EC 6.2.1.3), encoded by KQC40859.1 or KQC41996.1 or KQC43218.1. Reaction included by getModelFromHomology
- ATP + CoA + cerotic acid ⇌ AMP + diphosphate + hexacosanoyl-CoA in the cell envelope. fatty-acid--CoA ligase (cerotic acid), cell envelope (EC 6.2.1.3), encoded by KQC40859.1 or KQC41996.1 or KQC43218.1. Reaction included by getModelFromHomology
- CoA + acetoacetyl-CoA → 2 acetyl-CoA in the peroxisome. acetyl-CoA C-acyltransferase (acetyl-CoA) (EC 2.3.1.16), encoded by KQC43355.1. Reaction included by getModelFromHomology
- CoA + 3-oxohexanoyl-CoA → acetyl-CoA + butanoyl-CoA in the peroxisome. acetyl-CoA C-acyltransferase (butanoyl-CoA) (EC 2.3.1.16), encoded by KQC43355.1. Reaction included by getModelFromHomology
- oxygen + butanoyl-CoA → hydrogen peroxide + but-2-enoyl-CoA in the peroxisome. acyl-CoA oxidase (butanoyl-CoA) (EC 1.3.3.6), encoded by KQC44054.1. Reaction included by getModelFromHomology
- CoA + 3-oxooctanoyl-CoA → acetyl-CoA + hexanoyl-CoA in the peroxisome. acetyl-CoA C-acyltransferase (hexanoyl-CoA) (EC 2.3.1.16), encoded by KQC43355.1. Reaction included by getModelFromHomology
- oxygen + hexanoyl-CoA → hydrogen peroxide + trans-hex-2-enoyl-CoA in the peroxisome. acyl-CoA oxidase (hexanoyl-CoA) (EC 1.3.3.6), encoded by KQC44054.1. Reaction included by getModelFromHomology
- CoA + 3-oxoicosanoyl-CoA → acetyl-CoA + stearoyl-CoA in the peroxisome. acetyl-CoA C-acyltransferase (stearoyl-CoA) (EC 2.3.1.16), encoded by KQC43355.1. Reaction included by getModelFromHomology
- CoA + 3-oxodocosanoyl-CoA → acetyl-CoA + icosanoyl-CoA in the peroxisome. acetyl-CoA C-acyltransferase (icosanoyl-CoA) (EC 2.3.1.16), encoded by KQC43355.1. Reaction included by getModelFromHomology
- oxygen + icosanoyl-CoA → hydrogen peroxide + trans-icos-2-enoyl-CoA in the peroxisome. acyl-CoA oxidase (icosanoyl-CoA) (EC 1.3.3.6), encoded by KQC44054.1. Reaction included by getModelFromHomology
- CoA + 3-oxotetracosanoyl-CoA → acetyl-CoA + docosanoyl-CoA in the peroxisome. acetyl-CoA C-acyltransferase (docosanoyl-CoA) (EC 2.3.1.16), encoded by KQC43355.1. Reaction included by getModelFromHomology
- oxygen + docosanoyl-CoA → hydrogen peroxide + trans-docos-2-enoyl-CoA in the peroxisome. acyl-CoA oxidase (docosanoyl-CoA) (EC 1.3.3.6), encoded by KQC44054.1. Reaction included by getModelFromHomology
- CoA + 3-oxo-cis-hexadec-9-enoyl-CoA → acetyl-CoA + cis-tetradec-7-enoyl-CoA in the peroxisome. acetyl-CoA C-acyltransferase (cis-tetradec-7-enoyl-CoA) (EC 2.3.1.16), encoded by KQC43355.1. Reaction included by getModelFromHomology
- oxygen + cis-tetradec-7-enoyl-CoA → hydrogen peroxide + trans-2,cis-7-tetradecadienoyl-CoA in the peroxisome. acyl-CoA oxidase (cis-tetradec-7-enoyl-CoA) (EC 1.3.3.6), encoded by KQC44054.1. Reaction included by getModelFromHomology
- CoA + 3-oxo-cis-tetradec-7-enoyl-CoA → acetyl-CoA + cis-dodec-5-enoyl-CoA in the peroxisome. acetyl-CoA C-acyltransferase (cis-dodec-5-enoyl-CoA) (EC 2.3.1.16), encoded by KQC43355.1. Reaction included by getModelFromHomology
- oxygen + cis-dodec-5-enoyl-CoA → hydrogen peroxide + trans-2,cis-5-dodecadienoyl-CoA in the peroxisome. acyl-CoA oxidase (cis-dodec-5-enoyl-CoA) (EC 1.3.3.6), encoded by KQC44054.1. Reaction included by getModelFromHomology
- trans-2,cis-5-dodecadienoyl-CoA → trans-3,cis-5-dodecadienoyl-CoA in the peroxisome. delta3,delta2-enoyl-CoA isomerase (trans-2,cis-5-dodecadienoyl-CoA) (EC 5.3.3.8), encoded by KQC40980.1 or KQC42371.1. Reaction included by getModelFromHomology
- CoA + 3-oxo-cis-dodec-5-enoyl-CoA → acetyl-CoA + cis-dec-3-enoyl-CoA in the peroxisome. acetyl-CoA C-acyltransferase (cis-dec-3-enoyl-CoA) (EC 2.3.1.16), encoded by KQC43355.1. Reaction included by getModelFromHomology
- cis-dec-3-enoyl-CoA → trans-dec-2-enoyl-CoA in the peroxisome. delta3,delta2-enoyl-CoA isomerase (cis-dec-3-enoyl-CoA) (EC 5.3.3.8), encoded by KQC40980.1 or KQC42371.1. Reaction included by getModelFromHomology
- CoA + 3-oxo-cis-octadec-9-enoyl-CoA → acetyl-CoA + cis-hexadec-7-enoyl-CoA in the peroxisome. acetyl-CoA C-acyltransferase (cis-hexadec-7-enoyl-CoA) (EC 2.3.1.16), encoded by KQC43355.1. Reaction included by getModelFromHomology
- oxygen + cis-hexadec-7-enoyl-CoA → hydrogen peroxide + trans-2,cis-7-hexadecadienoyl-CoA in the peroxisome. acyl-CoA oxidase (cis-hexadec-7-enoyl-CoA) (EC 1.3.3.6), encoded by KQC44054.1. Reaction included by getModelFromHomology
- CoA + 3-oxo-cis-hexadec-7-enoyl-CoA → acetyl-CoA + cis-tetradec-5-enoyl-CoA in the peroxisome. acetyl-CoA C-acyltransferase (cis-tetradec-5-enoyl-CoA) (EC 2.3.1.16), encoded by KQC43355.1. Reaction included by getModelFromHomology
- oxygen + cis-tetradec-5-enoyl-CoA → hydrogen peroxide + trans-2,cis-5-tetradecadienoyl-CoA in the peroxisome. acyl-CoA oxidase (cis-tetradec-5-enoyl-CoA) (EC 1.3.3.6), encoded by KQC44054.1. Reaction included by getModelFromHomology
- trans-2,cis-5-tetradecadienoyl-CoA → trans-3,cis-5-tetradecadienoyl-CoA in the peroxisome. delta3,delta2-enoyl-CoA isomerase (trans-2,cis-5-tetradecadienoyl-CoA) (EC 5.3.3.8), encoded by KQC40980.1 or KQC42371.1. Reaction included by getModelFromHomology
- CoA + 3-oxo-cis-tetradec-5-enoyl-CoA → acetyl-CoA + cis-dodec-3-enoyl-CoA in the peroxisome. acetyl-CoA C-acyltransferase (cis-dodec-3-enoyl-CoA) (EC 2.3.1.16), encoded by KQC43355.1. Reaction included by getModelFromHomology
- cis-dodec-3-enoyl-CoA → trans-dodec-2-enoyl-CoA in the peroxisome. delta3,delta2-enoyl-CoA isomerase (cis-dodec-3-enoyl-CoA) (EC 5.3.3.8), encoded by KQC40980.1 or KQC42371.1. Reaction included by getModelFromHomology
- H+ + NADPH + trans-2,trans-4-dodecadienoyl-CoA → NADP(+) + trans-dodec-3-enoyl-CoA in the peroxisome. 2,4-dienoyl-CoA reductase (trans-2,trans-4-dodecadienoyl-CoA) (EC 1.3.1.34), encoded by KQC41528.1. Reaction included by getModelFromHomology
- isocitrate + NADP(+) → 2-oxoglutarate + CO2 + NADPH in the peroxisome. isocitrate dehydrogenase (NADP+), peroxisomal (EC 1.1.1.42), encoded by KQC41362.1 or KQC42281.1 or KQC45020.1. Reaction included by getModelFromHomology
- trans-dodec-3-enoyl-CoA → trans-dodec-2-enoyl-CoA in the peroxisome. delta3,delta2-enoyl-CoA isomerase (trans-dodec-3-enoyl-CoA) (EC 5.3.3.8), encoded by KQC40980.1 or KQC42371.1. Reaction included by getModelFromHomology
- H+ + NADPH + trans-2,trans-4-tetradecadienoyl-CoA → NADP(+) + trans-tetradec-3-enoyl-CoA in the peroxisome. 2,4-dienoyl-CoA reductase (trans-2,trans-4-tetradecadienoyl-CoA) (EC 1.3.1.34), encoded by KQC41528.1. Reaction included by getModelFromHomology
- trans-tetradec-3-enoyl-CoA → trans-tetradec-2-enoyl-CoA in the peroxisome. delta3,delta2-enoyl-CoA isomerase (trans-tetradec-3-enoyl-CoA) (EC 5.3.3.8), encoded by KQC40980.1 or KQC42371.1. Reaction included by getModelFromHomology
- ATP [cytoplasm] + H2O [cytoplasm] + lauroyl-CoA [cytoplasm] → ADP [cytoplasm] + H+ [cytoplasm] + lauroyl-CoA [peroxisome] + phosphate [cytoplasm]. fatty acyl-CoA transport via ABC system (C12:0), encoded by KQC42796.1 and KQC40487.1. Reaction included by getModelFromHomology
- ATP [cytoplasm] + H2O [cytoplasm] + myristoyl-CoA [cytoplasm] → ADP [cytoplasm] + H+ [cytoplasm] + myristoyl-CoA [peroxisome] + phosphate [cytoplasm]. fatty acyl-CoA transport via ABC system (C14:0), encoded by KQC42796.1 and KQC40487.1. Reaction included by getModelFromHomology
- ATP [cytoplasm] + H2O [cytoplasm] + palmitoyl-CoA [cytoplasm] → ADP [cytoplasm] + H+ [cytoplasm] + palmitoyl-CoA [peroxisome] + phosphate [cytoplasm]. fatty acyl-CoA transport via ABC system (C16:0), encoded by KQC42796.1 and KQC40487.1. Reaction included by getModelFromHomology
- ATP [cytoplasm] + H2O [cytoplasm] + palmitoleoyl-CoA(4-) [cytoplasm] → ADP [cytoplasm] + H+ [cytoplasm] + phosphate [cytoplasm] + palmitoleoyl-CoA(4-) [peroxisome]. fatty acyl-CoA transport via ABC system (C16:1), encoded by KQC42796.1 and KQC40487.1. Reaction included by getModelFromHomology
- ATP [cytoplasm] + H2O [cytoplasm] + stearoyl-CoA [cytoplasm] → ADP [cytoplasm] + H+ [cytoplasm] + phosphate [cytoplasm] + stearoyl-CoA [peroxisome]. fatty acyl-CoA transport via ABC system (C18:0), encoded by KQC42796.1 and KQC40487.1. Reaction included by getModelFromHomology
- ATP [cytoplasm] + H2O [cytoplasm] + oleoyl-CoA [cytoplasm] → ADP [cytoplasm] + H+ [cytoplasm] + oleoyl-CoA [peroxisome] + phosphate [cytoplasm]. fatty acyl-CoA transport via ABC system (C18:1), encoded by KQC42796.1 and KQC40487.1. Reaction included by getModelFromHomology
- ATP [cytoplasm] + H2O [cytoplasm] + icosanoyl-CoA [cytoplasm] → ADP [cytoplasm] + H+ [cytoplasm] + phosphate [cytoplasm] + icosanoyl-CoA [peroxisome]. fatty acyl-CoA transport via ABC system (C20:0), encoded by KQC42796.1 and KQC40487.1. Reaction included by getModelFromHomology
- ATP [cytoplasm] + H2O [cytoplasm] + docosanoyl-CoA [cytoplasm] → ADP [cytoplasm] + H+ [cytoplasm] + phosphate [cytoplasm] + docosanoyl-CoA [peroxisome]. fatty acyl-CoA transport via ABC system (C22:0), encoded by KQC42796.1 and KQC40487.1. Reaction included by getModelFromHomology
- ATP [cytoplasm] + H2O [cytoplasm] + tetracosanoyl-CoA [cytoplasm] → ADP [cytoplasm] + H+ [cytoplasm] + phosphate [cytoplasm] + tetracosanoyl-CoA [peroxisome]. fatty acyl-CoA transport via ABC system (C24:0), encoded by KQC42796.1 and KQC40487.1. Reaction included by getModelFromHomology
- ATP [cytoplasm] + H2O [cytoplasm] + hexacosanoyl-CoA [cytoplasm] → ADP [cytoplasm] + H+ [cytoplasm] + hexacosanoyl-CoA [peroxisome] + phosphate [cytoplasm]. fatty acyl-CoA transport via ABC system (C26:0), encoded by KQC42796.1 and KQC40487.1. Reaction included by getModelFromHomology
- hexacosanoyl-CoA + oxygen → hydrogen peroxide + trans-hexacos-2-enoyl-CoA in the peroxisome. acyl-CoA oxidase (hexacosanoyl-CoA) (EC 1.3.3.6), encoded by KQC44054.1. Reaction included by getModelFromHomology

Genes: KQC43355.1, KQC44054.1, KQC44185.1, KQC44336.1, KQC45773.1, KQC45808.1, KQC41731.1, KQC43801.1, KQC44730.1, KQC44326.1, KQC41362.1, KQC42281.1, KQC45020.1, KQC41958.1, KQC43937.1, KQC40859.1, KQC41996.1, KQC43218.1, KQC40980.1, KQC42371.1, KQC41528.1, KQC42796.1, KQC40487.1